Fatty acid biosynthesis in Methylobacterium sp. Leaf92
Subsystem of Methylobacterium_sp__Leaf92_SEED_model (roschlec/phdproject), a genome-scale metabolic model of Methylobacterium sp. Leaf92. It holds 34 reactions and 27 genes.
The model file names no subsystems; reactions are grouped by the subsystem or pathway that their identifiers have in BiGG, VMH, KEGG or MetaCyc, so a group may be only a fragment of its pathway.

1. Butyryl acyl carrier protein malonyl CoA C acyltransferasedecarboxylating oxoacyl and enoyl reducing and thioester hydrolysing (rxn05353_c0), EC 1.3.1.10
   NADPH + 2 H+ + But-2-enoyl-[acyl-carrier protein] → NADP + Butyryl-ACP  (cytosol_0)
   Genes: fig|1736248.4.peg.4893

2. butyryl acyl carrier protein malonyl acyl carrier protein C acyltransferase decarboxylating (rxn05346_c0), EC 2.3.1.179, 2.3.1.180, 2.3.1.41
   Butyryl-ACP + Malonyl-acyl-carrierprotein- → CO2 + 3-Oxohexanoyl-[acp] + ACP  (cytosol_0)
   Genes: ((fig|1736248.4.peg.3943 or fig|1736248.4.peg.2184) and fig|1736248.4.peg.3376) or fig|1736248.4.peg.2244

3. (3R)-3-Hydroxyhexanoyl-[acyl-carrier-protein]:NADP+ oxidoreductase (rxn05337_c0), EC 1.1.1.100, 2.3.1.85, 2.3.1.86
   NADP + D-3-Hydroxyhexanoyl-[acp] ⇌ NADPH + 3-Oxohexanoyl-[acp]  (cytosol_0)
   Genes: fig|1736248.4.peg.3944 or fig|1736248.4.peg.312 or fig|1736248.4.peg.2442 or fig|1736248.4.peg.3413 or fig|1736248.4.peg.275 or fig|1736248.4.peg.3597 or fig|1736248.4.peg.2543 or fig|1736248.4.peg.2182 or fig|1736248.4.peg.1798 or fig|1736248.4.peg.4973 or fig|1736248.4.peg.3893 or fig|1736248.4.peg.1931

4. Acyl carrier protein acetyltransferase (rxn05458_c0)
   CoA + H+ + hexadecanoyl-acp ⇌ Palmitoyl-CoA + ACP  (cytosol_0)
   Genes: fig|1736248.4.peg.2181

5. Malonyl CoA acyl carrier protein S malonyltransferase (rxn05465_c0), EC 2.3.1.39, 2.3.1.85, 2.3.1.86
   H+ + Malonyl-CoA + ACP ⇌ CoA + Malonyl-acyl-carrierprotein-  (cytosol_0)
   Genes: fig|1736248.4.peg.2181

6. hexanoyl acyl carrier protein malonyl acyl carrier protein C acyltransferase decarboxylating (rxn05350_c0), EC 2.3.1.179, 2.3.1.180, 2.3.1.41
   H+ + Hexanoyl-ACP + Malonyl-acyl-carrierprotein- → CO2 + 3-oxooctanoyl-acp + ACP  (cytosol_0)
   Genes: ((fig|1736248.4.peg.3943 or fig|1736248.4.peg.2184) and fig|1736248.4.peg.3376) or fig|1736248.4.peg.2244

7. (3R)-3-Hydroxyoctanoyl-[acyl-carrier-protein]:NADP+ oxidoreductase (rxn05341_c0), EC 1.1.1.100, 2.3.1.85, 2.3.1.86
   NADP + (R)-3-Hydroxyoctanoyl-[acyl-carrier protein] ⇌ NADPH + H+ + 3-oxooctanoyl-acp  (cytosol_0)
   Genes: fig|1736248.4.peg.2182 or fig|1736248.4.peg.2442 or fig|1736248.4.peg.3413 or fig|1736248.4.peg.275 or fig|1736248.4.peg.2543 or fig|1736248.4.peg.3597 or fig|1736248.4.peg.3944 or fig|1736248.4.peg.312 or fig|1736248.4.peg.1931 or fig|1736248.4.peg.4973 or fig|1736248.4.peg.3893 or fig|1736248.4.peg.1798

8. acetyl-CoA:[acyl-carrier-protein] S-acetyltransferase (rxn05349_c0), EC 2.3.1.179, 2.3.1.180, 2.3.1.38
   Acetyl-CoA + ACP ⇌ CoA + Acetyl-ACP  (cytosol_0)
   Genes: (fig|1736248.4.peg.2184 or fig|1736248.4.peg.3943) and fig|1736248.4.peg.3376

9. Acyl acyl carrier protein malonyl acyl carrier protein C acyltransferase decarboxylating (rxn05347_c0), EC 2.3.1.179, 2.3.1.180, 2.3.1.41
   Malonyl-acyl-carrierprotein- + Acetyl-ACP → CO2 + Acetoacetyl-ACP + ACP  (cytosol_0)
   Genes: (fig|1736248.4.peg.3376 and (fig|1736248.4.peg.3943 or fig|1736248.4.peg.2184)) or fig|1736248.4.peg.2244

10. (3R)-3-Hydroxybutanoyl-[acyl-carrier protein]:NADP+ oxidoreductase (rxn05339_c0), EC 1.1.1.100, 2.3.1.85, 2.3.1.86
   NADP + (R)-3-Hydroxybutanoyl-[acyl-carrier protein] ⇌ NADPH + Acetoacetyl-ACP  (cytosol_0)
   Genes: fig|1736248.4.peg.1798 or fig|1736248.4.peg.4973 or fig|1736248.4.peg.3893 or fig|1736248.4.peg.1931 or fig|1736248.4.peg.3944 or fig|1736248.4.peg.312 or fig|1736248.4.peg.3597 or fig|1736248.4.peg.2543 or fig|1736248.4.peg.3413 or fig|1736248.4.peg.2442 or fig|1736248.4.peg.275 or fig|1736248.4.peg.2182

11. Decanoyl acyl carrier protein malonyl acyl carrier protein C acyltransferase decarboxylating (rxn05348_c0), EC 2.3.1.179, 2.3.1.180, 2.3.1.41
   Decanoyl-ACP + Malonyl-acyl-carrierprotein- → CO2 + 3-oxododecanoyl-acp + ACP  (cytosol_0)
   Genes: ((fig|1736248.4.peg.2184 or fig|1736248.4.peg.3943) and fig|1736248.4.peg.3376) or fig|1736248.4.peg.2244

12. (3R)-3-Hydroxydodecanoyl-[acyl-carrier-protein]:NADP+ oxidoreductase (rxn05340_c0), EC 1.1.1.100, 2.3.1.85, 2.3.1.86
   NADP + D-3-Hydroxydodecanoyl-[acp] ⇌ NADPH + 3-oxododecanoyl-acp  (cytosol_0)
   Genes: fig|1736248.4.peg.3893 or fig|1736248.4.peg.4973 or fig|1736248.4.peg.1798 or fig|1736248.4.peg.1931 or fig|1736248.4.peg.3944 or fig|1736248.4.peg.312 or fig|1736248.4.peg.2182 or fig|1736248.4.peg.2543 or fig|1736248.4.peg.3597 or fig|1736248.4.peg.3413 or fig|1736248.4.peg.2442 or fig|1736248.4.peg.275

13. dodecanoyl acyl carrier protein malonyl acyl carrier protein C acyltransferase decarboxylating (rxn05345_c0), EC 2.3.1.179, 2.3.1.180, 2.3.1.41
   Dodecanoyl-ACP + Malonyl-acyl-carrierprotein- → CO2 + 3-oxotetradecanoyl-acp + ACP  (cytosol_0)
   Genes: ((fig|1736248.4.peg.2184 or fig|1736248.4.peg.3943) and fig|1736248.4.peg.3376) or fig|1736248.4.peg.2244

14. 3R 3 Hydroxytetradecanoyl acyl carrier protein NADP oxidoreductase (rxn05342_c0), EC 1.1.1.100, 2.3.1.85, 2.3.1.86
   NADP + HMA ⇌ NADPH + 3-oxotetradecanoyl-acp  (cytosol_0)
   Genes: fig|1736248.4.peg.1798 or fig|1736248.4.peg.4973 or fig|1736248.4.peg.3893 or fig|1736248.4.peg.1931 or fig|1736248.4.peg.312 or fig|1736248.4.peg.3944 or fig|1736248.4.peg.3413 or fig|1736248.4.peg.2442 or fig|1736248.4.peg.275 or fig|1736248.4.peg.3597 or fig|1736248.4.peg.2543 or fig|1736248.4.peg.2182

15. Tetradecanoyl acyl carrier protein malonyl acyl carrier protein C acyltransferase decarboxylating (rxn05344_c0), EC 2.3.1.179, 2.3.1.180, 2.3.1.41
   Myristoyl-ACP + Malonyl-acyl-carrierprotein- → CO2 + 3-oxohexadecanoyl-acp + ACP  (cytosol_0)
   Genes: ((fig|1736248.4.peg.3943 or fig|1736248.4.peg.2184) and fig|1736248.4.peg.3376) or fig|1736248.4.peg.2244

16. (3R)-3-Hydroxypalmitoyl-[acyl-carrier-protein]:NADP+ oxidoreductase (rxn05336_c0), EC 1.1.1.100, 2.3.1.85, 2.3.1.86
   NADP + R-3-hydroxypalmitoyl-acyl-carrierprotein- ⇌ NADPH + 3-oxohexadecanoyl-acp  (cytosol_0)
   Genes: fig|1736248.4.peg.1798 or fig|1736248.4.peg.3893 or fig|1736248.4.peg.4973 or fig|1736248.4.peg.1931 or fig|1736248.4.peg.312 or fig|1736248.4.peg.3944 or fig|1736248.4.peg.2543 or fig|1736248.4.peg.3597 or fig|1736248.4.peg.3413 or fig|1736248.4.peg.2442 or fig|1736248.4.peg.275 or fig|1736248.4.peg.2182

17. Octanoyl acyl carrier protein malonyl acyl carrier protein C acyltransferase decarboxylating (rxn05343_c0), EC 2.3.1.179, 2.3.1.180, 2.3.1.41
   Octanoyl-ACP + Malonyl-acyl-carrierprotein- → CO2 + 3-oxodecanoyl-acp + ACP  (cytosol_0)
   Genes: ((fig|1736248.4.peg.2184 or fig|1736248.4.peg.3943) and fig|1736248.4.peg.3376) or fig|1736248.4.peg.2244

18. (3R)-3-Hydroxydecanoyl-[acyl-carrier-protein]:NADP+ oxidoreductase (rxn05338_c0), EC 1.1.1.100, 2.3.1.85, 2.3.1.86
   NADP + (R)-3-Hydroxydecanoyl-[acyl-carrier protein] ⇌ NADPH + H+ + 3-oxodecanoyl-acp  (cytosol_0)
   Genes: fig|1736248.4.peg.1931 or fig|1736248.4.peg.4973 or fig|1736248.4.peg.3893 or fig|1736248.4.peg.1798 or fig|1736248.4.peg.2182 or fig|1736248.4.peg.2543 or fig|1736248.4.peg.3597 or fig|1736248.4.peg.3413 or fig|1736248.4.peg.2442 or fig|1736248.4.peg.275 or fig|1736248.4.peg.312 or fig|1736248.4.peg.3944

19. Dodecanoyl acyl carrier protein malonyl CoA C acyltransferasedecarboxylating oxoacyl and enoyl reducing (rxn05324_c0), EC 1.3.1.9, 2.3.1.86
   NADH + 2 H+ + (2E)-Dodecenoyl-[acp] → NAD + Dodecanoyl-ACP  (cytosol_0)
   Genes: fig|1736248.4.peg.2752 or fig|1736248.4.peg.2242

20. Tetradecanoyl acyl carrier protein malonyl CoA C acyltransferasedecarboxylating oxoacyl and enoyl reducing and thioester hydrolysing (rxn05351_c0), EC 1.3.1.10, 2.3.1.85
   NADPH + 2 H+ + (2E)-Tetradecenoyl-[acp] → NADP + Myristoyl-ACP  (cytosol_0)
   Genes: fig|1736248.4.peg.4893

21. Decanoyl acyl carrier protein malonyl CoA C acyltransferasedecarboxylating oxoacyl and enoyl reducing (rxn05327_c0), EC 1.3.1.9, 2.3.1.86
   NADH + 2 H+ + (2E)-Decenoyl-[acp] → NAD + Decanoyl-ACP  (cytosol_0)
   Genes: fig|1736248.4.peg.2242 or fig|1736248.4.peg.2752

22. Decanoyl acyl carrier protein malonyl CoA C acyltransferasedecarboxylating oxoacyl and enoyl reducing and thioester hydrolysing (rxn05356_c0), EC 1.3.1.10, 2.3.1.85
   NADPH + 2 H+ + (2E)-Decenoyl-[acp] → NADP + Decanoyl-ACP  (cytosol_0)
   Genes: fig|1736248.4.peg.4893

23. Butyryl acyl carrier protein malonyl CoA C acyltransferasedecarboxylating oxoacyl and enoyl reducing (rxn05322_c0), EC 1.3.1.9, 2.3.1.86
   NADH + 2 H+ + But-2-enoyl-[acyl-carrier protein] → NAD + Butyryl-ACP  (cytosol_0)
   Genes: fig|1736248.4.peg.2242 or fig|1736248.4.peg.2752

24. rxn07579 (rxn07579_c0), EC 1.3.1.-, 1.3.1.9
   NADH + H+ + (2E)-Octadecenoyl-[acp] ⇌ NAD + Stearoyl-[acyl-carrier protein]  (cytosol_0)
   Genes: fig|1736248.4.peg.2242 or fig|1736248.4.peg.2752

25. Hexanoyl acyl carrier protein oxoacyl and enoyl reducing and thioester hydrolysing (rxn05357_c0), EC 1.3.1.10, 1.3.1.39, 2.3.1.85
   NADPH + H+ + (2E)-Hexenoyl-[acp] → NADP + Hexanoyl-ACP  (cytosol_0)
   Genes: fig|1736248.4.peg.4893

26. Octanoyl acyl carrier protein malonyl CoA C acyltransferasedecarboxylating oxoacyl and enoyl reducing (rxn05325_c0), EC 1.3.1.9, 2.3.1.86
   NADH + H+ + (2E)-Octenoyl-[acp] → NAD + Octanoyl-ACP  (cytosol_0)
   Genes: fig|1736248.4.peg.2242 or fig|1736248.4.peg.2752

27. Palmitate:CoA ligase (AMP-forming) (rxn00947_c0), EC 6.2.1.3
   ATP + CoA + Palmitate → PPi + AMP + H+ + Palmitoyl-CoA  (cytosol_0)
   Genes: (fig|1736248.4.peg.3892 or fig|1736248.4.peg.2399 or fig|1736248.4.peg.4886 or fig|1736248.4.peg.4276) or fig|1736248.4.peg.65

28. Hexadecanoyl acyl carrier protein malonyl CoA C acyltransferasedecarboxylating oxoacyl and enoyl reducing and thioester hydrolysing (rxn05354_c0), EC 1.3.1.10, 2.3.1.85
   NADPH + H+ + (2E)-Hexadecenoyl-[acp] → NADP + hexadecanoyl-acp  (cytosol_0)
   Genes: fig|1736248.4.peg.4893

29. Acetyl-CoA:carbon-dioxide ligase (ADP-forming) (rxn00533_c0), EC 6.4.1.2
   ATP + Acetyl-CoA + H2CO3 ⇌ ADP + Phosphate + H+ + Malonyl-CoA  (cytosol_0)
   Genes: fig|1736248.4.peg.749 or (fig|1736248.4.peg.749 or fig|1736248.4.peg.3740)

30. Dodecanoyl acyl carrier protein malonyl CoA C acyltransferasedecarboxylating oxoacyl and enoyl reducing and thioester hydrolysing (rxn05355_c0), EC 1.3.1.10, 1.3.1.39, 2.3.1.85
   NADPH + 2 H+ + (2E)-Dodecenoyl-[acp] → NADP + Dodecanoyl-ACP  (cytosol_0)
   Genes: fig|1736248.4.peg.4893

31. Hexadecanoyl acyl carrier protein malonyl CoA C acyltransferasedecarboxylating oxoacyl and enoyl reducing (rxn05328_c0), EC 1.3.1.9, 2.3.1.86
   NADH + H+ + (2E)-Hexadecenoyl-[acp] → NAD + hexadecanoyl-acp  (cytosol_0)
   Genes: fig|1736248.4.peg.2242 or fig|1736248.4.peg.2752

32. Tetradecanoyl acyl carrier protein malonyl CoA C acyltransferasedecarboxylating oxoacyl and enoyl reducing (rxn05323_c0), EC 1.3.1.9, 2.3.1.86
   NADH + 2 H+ + (2E)-Tetradecenoyl-[acp] → NAD + Myristoyl-ACP  (cytosol_0)
   Genes: fig|1736248.4.peg.2752 or fig|1736248.4.peg.2242

33. Octanoyl acyl carrier protein malonyl CoA C acyltransferasedecarboxylating oxoacyl and enoyl reducing and thioester hydrolysing (rxn05352_c0), EC 1.3.1.10, 1.3.1.39, 2.3.1.85
   NADPH + H+ + (2E)-Octenoyl-[acp] → NADP + Octanoyl-ACP  (cytosol_0)
   Genes: fig|1736248.4.peg.4893

34. Hexanoyl acyl carrier protein malonyl CoA C acyltransferasedecarboxylating oxoacyl and enoyl reducing (rxn05326_c0), EC 1.3.1.9, 2.3.1.86
   NADH + H+ + (2E)-Hexenoyl-[acp] → NAD + Hexanoyl-ACP  (cytosol_0)
   Genes: fig|1736248.4.peg.2752 or fig|1736248.4.peg.2242